SRR9220433.asm1 (Gibbons-Lab/2021_microbiome_course_data): Energy Metabolism
Organism: an organism or community that the file does not name
7 reactions and 15 genes.
The model file names no subsystems; reactions are grouped by the subsystem or pathway that their identifiers have in BiGG, VMH, KEGG or MetaCyc, so a group may be only a fragment of its pathway.

reaction | equation | compartment | EC | gene rule | PMID
CYOO2pp: Cytochrome-c oxidase (2 protons translocated) periplasm | 2 Ferrocytochrome C [cytosol] + 4 H+ [cytosol] + 0.5 O2 [cytosol] => 2 Ferricytochrome c [cytosol] + H2O [cytosol] + 2 H+ [periplasm] | several | 1.9.3.1 | k141_123_63 and k141_123_64 | -
CYTBCYTC: Cytochrome b Cytochrome c electron transfer | Ferricytochrome c + Ferrocytochrome c C42H53FeN8O6S2 <=> Ferricytochrome b + Ferrocytochrome C | cytosol | - | k141_93_91 | -
CYTBMQOR2pp: Cytochrome b Menaquinone oxidoreductase | 2 Ferricytochrome b [cytosol] + Menaquinol 8 [cytosol] => 2 Ferrocytochrome c C42H53FeN8O6S2 [cytosol] + 2 H+ [periplasm] + Menaquinone 8 [cytosol] | several | - | k141_42_300 | -
FADMQOR: Menaquinone:FAD oxidoreductase | Flavin adenine dinucleotide reduced + Menaquinone 8 => Flavin adenine dinucleotide oxidized + Menaquinol 8 | cytosol | - | k141_42_271 or k141_42_272 or k141_45_69 | -
CYTMQOR3pp: Menaquinone cytochrome oxidoreductase (periplasmic) 3 proton translocated / 2e- | 2 Ferricytochrome c [cytosol] + H+ [cytosol] + Menaquinol 8 [cytosol] => 2 Ferrocytochrome C [cytosol] + 3 H+ [periplasm] + Menaquinone 8 [cytosol] | several | - | k141_92_28 | -
FDH5r2pp: Formate Dehydrogenase (menaquinone-8) (periplasm) 2 protons | Formate [periplasm] + 3 H+ [cytosol] + Menaquinone 8 [cytosol] => CO2 [periplasm] + 2 H+ [periplasm] + Menaquinol 8 [cytosol] | several | 1.2.2.1 | k141_24_21 and k141_24_22 | -
HYD2: Hydrogenase (menaquinone8: 2 protons) | Hydrogen [cytosol] + 2 H+ [cytosol] + Menaquinone 8 [cytosol] => 2 H+ [extracellular space] + Menaquinol 8 [cytosol] | several | - | k141_102_127 and k141_102_441 and k141_102_442 and k141_102_459 and k141_31_44 | -

Genes: k141_123_63, k141_123_64, k141_93_91, k141_42_300, k141_92_28, k141_42_271, k141_42_272, k141_45_69, k141_24_21, k141_24_22, k141_102_127, k141_102_441, k141_102_442, k141_102_459, k141_31_44